# Bacterial chemotaxis - Chryseobacterium sp. KCF3-3
KEGG pathway chrk02030
Organism: Chryseobacterium sp. KCF3-3 (Prokaryotes > Bacteria > Bacteroidota > Chryseobacterium)
Derived from the reference map by orthology, which does not show that the pathway is active here.
Only part of this genome's gene assignments is listed here.
Class: Cellular Processes > Cell motility

Genes
KCF3NO3_37680: chemotaxis protein CheB [K03412; EC 3.1.1.61, 3.5.1.44]
